# Metabolic pathways - Thermomonospora curvata (part 4 of 8)
KEGG pathway tcu01100
Organism: Thermomonospora curvata (Prokaryotes > Bacteria > Actinomycetota > Thermomonospora)
Derived from the reference map by orthology, which does not show that the pathway is active here.

## De novo pyrimidine biosynthesis, glutamine (+ PRPP) => UMP (module M00051, partly present)
(5) Orotate + 5-Phospho-alpha-D-ribose 1-diphosphate <=> Orotidine 5'-phosphate. Orotidine 5'-phosphate + Diphosphate <=> Orotate + 5-Phospho-alpha-D-ribose 1-diphosphate (R01870, EC 2.4.2.10). Catalysed by orotate phosphoribosyltransferase: Tcur_0210.
(6) Orotidine 5'-phosphate <=> UMP. Orotidine 5'-phosphate <=> UMP + CO2 (R00965, EC 4.1.1.23). Catalysed by orotidine-5'-phosphate decarboxylase: Tcur_3009.

## Menaquinone biosynthesis, chorismate (+ polyprenyl-PP) => menaquinol (module M00116, partly present)
(1) Chorismate <=> Isochorismate (R01717, EC 5.4.4.2). Catalysed by menaquinone-specific isochorismate synthase: Tcur_2398.
(2) Isochorismate <=> 2-Succinyl-5-enolpyruvyl-6-hydroxy-3-cyclohexene-1-carboxylate. Isochorismate + 2-Oxoglutarate <=> 2-Succinyl-5-enolpyruvyl-6-hydroxy-3-cyclohexene-1-carboxylate + CO2 (R08165, EC 2.2.1.9). Catalysed by 2-succinyl-5-enolpyruvyl-6-hydroxy-3-cyclohexene-1-carboxylate synthase: Tcur_2402.
(3) 2-Succinyl-5-enolpyruvyl-6-hydroxy-3-cyclohexene-1-carboxylate <=> (1R,6R)-6-Hydroxy-2-succinylcyclohexa-2,4-diene-1-carboxylate. Reaction R08166. No gene is listed for this step.
(4) (1R,6R)-6-Hydroxy-2-succinylcyclohexa-2,4-diene-1-carboxylate <=> 2-Succinylbenzoate. 2-Succinylbenzoate + H2O <=> (1R,6R)-6-Hydroxy-2-succinylcyclohexa-2,4-diene-1-carboxylate (R04031, EC 4.2.1.113). Catalysed by o-succinylbenzoate synthase: Tcur_2403, Tcur_2633.
(5) 2-Succinylbenzoate <=> 2-Succinylbenzoyl-CoA. ATP + 2-Succinylbenzoate + CoA <=> AMP + Diphosphate + 2-Succinylbenzoyl-CoA (R04030, EC 6.2.1.26). Catalysed by o-succinylbenzoate---CoA ligase: Tcur_2405.
(6) 2-Succinylbenzoyl-CoA <=> 1,4-Dihydroxy-2-naphthoyl-CoA. 2-Succinylbenzoyl-CoA <=> 1,4-Dihydroxy-2-naphthoyl-CoA + H2O (R07263, EC 4.1.3.36). Catalysed by naphthoate synthase: Tcur_2404.
(7) 1,4-Dihydroxy-2-naphthoyl-CoA <=> 1,4-Dihydroxy-2-naphthoate. Reaction R07262. No gene is listed for this step.
(8) 1,4-Dihydroxy-2-naphthoate + all-trans-Polyprenyl diphosphate <=> Demethylmenaquinol. all-trans-Polyprenyl diphosphate + 1,4-Dihydroxy-2-naphthoate <=> Demethylmenaquinol + Diphosphate + CO2 (R10757, EC 2.5.1.74). Catalysed by 1,4-dihydroxy-2-naphthoate polyprenyltransferase: Tcur_3317.
(9) Demethylmenaquinol <=> Menaquinol. Demethylmenaquinol + S-Adenosyl-L-methionine <=> Menaquinol + S-Adenosyl-L-homocysteine (R09736, EC 2.1.1.163). Catalysed by demethylmenaquinone methyltransferase / 2-methoxy-6-polyprenyl-1,4-benzoquinol methylase: Tcur_4421.

## Thiamine biosynthesis, prokaryotes, AIR (+ DXP/glycine) => TMP/TPP (module M00895, partly present)
(1) Sulfur-carrier protein <=> Adenylyl-[sulfur-carrier protein]. Reaction R07459. No gene is listed for this step.
(2) Adenylyl-[sulfur-carrier protein] <=> Thiocarboxy-[sulfur-carrier protein]. [Enzyme]-S-sulfanylcysteine + Adenylyl-[sulfur-carrier protein] + Reduced acceptor <=> AMP + Thiocarboxy-[sulfur-carrier protein] + [Enzyme]-cysteine + Acceptor (R07461, EC 2.8.1.4). Catalysed by tRNA uracil 4-sulfurtransferase: Tcur_3042.
(3) New starting compound: Glycine <=> Iminoglycine. Glycine + Oxygen <=> Iminoglycine + Hydrogen peroxide (R07463, EC 1.4.3.19). Catalysed by glycine oxidase: Tcur_3033.
(4) 1-Deoxy-D-xylulose 5-phosphate + Iminoglycine + Thiocarboxy-[sulfur-carrier protein] <=> 2-[(2R,5Z)-2-Carboxy-4-methylthiazol-5(2H)-ylidene]ethyl phosphate. 1-Deoxy-D-xylulose 5-phosphate + Iminoglycine + Thiocarboxy-[sulfur-carrier protein] <=> 2-[(2R,5Z)-2-Carboxy-4-methylthiazol-5(2H)-ylidene]ethyl phosphate + Sulfur-carrier protein + 2 H2O (R10247, EC 2.8.1.10). Catalysed by thiazole synthase: Tcur_3035.
(5) 2-[(2R,5Z)-2-Carboxy-4-methylthiazol-5(2H)-ylidene]ethyl phosphate <=> 2-(2-Carboxy-4-methylthiazol-5-yl)ethyl phosphate. Reaction R09977. No gene is listed for this step.
(6) New starting compound: Aminoimidazole ribotide <=> 4-Amino-2-methyl-5-(phosphooxymethyl)pyrimidine. Aminoimidazole ribotide + S-Adenosyl-L-methionine <=> 4-Amino-2-methyl-5-(phosphooxymethyl)pyrimidine + 5'-Deoxyadenosine + L-Methionine + Formate + CO (R03472, EC 4.1.99.17). Catalysed by phosphomethylpyrimidine synthase: Tcur_2440.
(7) 4-Amino-2-methyl-5-(phosphooxymethyl)pyrimidine <=> 4-Amino-5-hydroxymethyl-2-methylpyrimidine diphosphate. ATP + 4-Amino-2-methyl-5-(phosphooxymethyl)pyrimidine <=> ADP + 4-Amino-5-hydroxymethyl-2-methylpyrimidine diphosphate (R04509, EC 2.7.4.7). Catalysed by hydroxymethylpyrimidine/phosphomethylpyrimidine kinase: Tcur_3441.
(8) 4-Amino-5-hydroxymethyl-2-methylpyrimidine diphosphate + 2-(2-Carboxy-4-methylthiazol-5-yl)ethyl phosphate <=> Thiamin monophosphate. 4-Amino-5-hydroxymethyl-2-methylpyrimidine diphosphate + 2-(2-Carboxy-4-methylthiazol-5-yl)ethyl phosphate <=> Thiamin monophosphate + Diphosphate + CO2 (R10712, EC 2.5.1.3). Catalysed by thiamine-phosphate pyrophosphorylase: Tcur_3030.
(9) Thiamin monophosphate <=> Thiamin diphosphate. ATP + Thiamin monophosphate <=> ADP + Thiamin diphosphate (R00617, EC 2.7.4.16). Catalysed by thiamine-monophosphate kinase: Tcur_0413, Tcur_3443.

## Shikimate pathway, phosphoenolpyruvate + erythrose-4P => chorismate (module M00022, partly present)
(1) Phosphoenolpyruvate + D-Erythrose 4-phosphate <=> 2-Dehydro-3-deoxy-D-arabino-heptonate 7-phosphate. Phosphoenolpyruvate + D-Erythrose 4-phosphate + H2O <=> 2-Dehydro-3-deoxy-D-arabino-heptonate 7-phosphate + Orthophosphate (R01826, EC 2.5.1.54). Catalysed by 3-deoxy-7-phosphoheptulonate synthase: Tcur_2640; 3-deoxy-7-phosphoheptulonate synthase: Tcur_3039.
(2) 2-Dehydro-3-deoxy-D-arabino-heptonate 7-phosphate <=> 3-Dehydroquinate. 2-Dehydro-3-deoxy-D-arabino-heptonate 7-phosphate <=> 3-Dehydroquinate + Orthophosphate (R03083, EC 4.2.3.4). Catalysed by 3-dehydroquinate synthase: Tcur_2951.
(3) 3-Dehydroquinate <=> 3-Dehydroshikimate. 3-Dehydroquinate <=> 3-Dehydroshikimate + H2O (R03084, EC 4.2.1.10). Catalysed by 3-dehydroquinate dehydratase II: Tcur_2950.
(4) 3-Dehydroshikimate <=> Shikimate. Reaction R02413. No gene is listed for this step.
(5) Shikimate <=> Shikimate 3-phosphate. ATP + Shikimate <=> ADP + Shikimate 3-phosphate (R02412, EC 2.7.1.71). Catalysed by shikimate kinase: Tcur_2952.
(6) Shikimate 3-phosphate <=> 5-O-(1-Carboxyvinyl)-3-phosphoshikimate. Phosphoenolpyruvate + Shikimate 3-phosphate <=> Orthophosphate + 5-O-(1-Carboxyvinyl)-3-phosphoshikimate (R03460, EC 2.5.1.19). Catalysed by 3-phosphoshikimate 1-carboxyvinyltransferase: Tcur_3714.
(7) 5-O-(1-Carboxyvinyl)-3-phosphoshikimate <=> Chorismate. 5-O-(1-Carboxyvinyl)-3-phosphoshikimate <=> Chorismate + Orthophosphate (R01714, EC 4.2.3.5). Catalysed by chorismate synthase: Tcur_2953.

## Riboflavin biosynthesis, plants and bacteria, GTP => riboflavin/FMN/FAD (module M00125, partly present)
(1) GTP <=> 2,5-Diamino-6-(5-phospho-D-ribosylamino)pyrimidin-4(3H)-one. GTP + 4 H2O <=> Formate + 2,5-Diamino-6-(5-phospho-D-ribosylamino)pyrimidin-4(3H)-one + 2 Orthophosphate (R00425, EC 3.5.4.25). Catalysed by 3,4-dihydroxy 2-butanone 4-phosphate synthase / GTP cyclohydrolase II: Tcur_2995.
(2) 2,5-Diamino-6-(5-phospho-D-ribosylamino)pyrimidin-4(3H)-one <=> 5-Amino-6-(5'-phosphoribosylamino)uracil. Reaction R03459. No gene is listed for this step.
(3) 5-Amino-6-(5'-phosphoribosylamino)uracil <=> 5-Amino-6-(5'-phospho-D-ribitylamino)uracil. Reaction R03458. No gene is listed for this step.
(4) 5-Amino-6-(5'-phospho-D-ribitylamino)uracil <=> 5-Amino-6-(1-D-ribitylamino)uracil. Reaction R07280. No gene is listed for this step.
(5) New starting compound: D-Ribulose 5-phosphate <=> L-3,4-Dihydroxybutan-2-one 4-phosphate. D-Ribulose 5-phosphate <=> L-3,4-Dihydroxybutan-2-one 4-phosphate + Formate (R07281, EC 4.1.99.12). Catalysed by 3,4-dihydroxy 2-butanone 4-phosphate synthase / GTP cyclohydrolase II: Tcur_2995.
(6) 5-Amino-6-(1-D-ribitylamino)uracil + L-3,4-Dihydroxybutan-2-one 4-phosphate <=> 6,7-Dimethyl-8-(D-ribityl)lumazine. 5-Amino-6-(1-D-ribitylamino)uracil + L-3,4-Dihydroxybutan-2-one 4-phosphate <=> 6,7-Dimethyl-8-(D-ribityl)lumazine + 2 H2O + Orthophosphate (R04457, EC 2.5.1.78). Catalysed by 6,7-dimethyl-8-ribityllumazine synthase: Tcur_2994.
(7) 6,7-Dimethyl-8-(D-ribityl)lumazine <=> Riboflavin. 2 6,7-Dimethyl-8-(D-ribityl)lumazine <=> Riboflavin + 5-Amino-6-(1-D-ribitylamino)uracil (R00066, EC 2.5.1.9). Catalysed by riboflavin synthase: Tcur_2996.
(8) Riboflavin <=> FMN. ATP + Riboflavin <=> ADP + FMN (R00549, EC 2.7.1.26). Catalysed by riboflavin kinase / FMN adenylyltransferase: Tcur_3326.
(9) FMN <=> FAD. ATP + FMN <=> Diphosphate + FAD (R00161, EC 2.7.7.2). Catalysed by riboflavin kinase / FMN adenylyltransferase: Tcur_3326.

## F420 biosynthesis, archaea (module M00378, partly present)
(1) 5-Amino-6-(1-D-ribitylamino)uracil <=> 5-Amino-5-(4-hydroxybenzyl)-6-(D-ribitylimino)-5,6-dihydrouracil. 5-Amino-6-(1-D-ribitylamino)uracil + L-Tyrosine + S-Adenosyl-L-methionine <=> 5-Amino-5-(4-hydroxybenzyl)-6-(D-ribitylimino)-5,6-dihydrouracil + Iminoglycine + L-Methionine + 5'-Deoxyadenosine (R12161, EC 2.5.1.147). Catalysed by FO synthase: Tcur_4075.
(2) 5-Amino-5-(4-hydroxybenzyl)-6-(D-ribitylimino)-5,6-dihydrouracil <=> 7,8-Didemethyl-8-hydroxy-5-deazariboflavin. 5-Amino-5-(4-hydroxybenzyl)-6-(D-ribitylimino)-5,6-dihydrouracil + S-Adenosyl-L-methionine <=> 7,8-Didemethyl-8-hydroxy-5-deazariboflavin + Ammonia + L-Methionine + 5'-Deoxyadenosine (R12162, EC 4.3.1.32). Catalysed by FO synthase: Tcur_4075.
(3) New starting compound: (2S)-2-Phospholactate <=> (2S)-Lactyl-2-diphospho-5'-guanosine. (2S)-2-Phospholactate + GTP <=> (2S)-Lactyl-2-diphospho-5'-guanosine + Diphosphate (R09397, EC 2.7.7.68). Catalysed by 2-phospho-L-lactate/phosphoenolpyruvate guanylyltransferase: Tcur_3458.
(4) (2S)-Lactyl-2-diphospho-5'-guanosine + 7,8-Didemethyl-8-hydroxy-5-deazariboflavin <=> Coenzyme F420-0. 7,8-Didemethyl-8-hydroxy-5-deazariboflavin + (2S)-Lactyl-2-diphospho-5'-guanosine <=> Coenzyme F420-0 + GMP (R09398, EC 2.7.8.28). Catalysed by LPPG:FO 2-phospho-L-lactate transferase: Tcur_4072.
(5) Coenzyme F420-0 <=> Coenzyme F420-1. Coenzyme F420-0 + GTP + L-Glutamate <=> Coenzyme F420-1 + GDP + Orthophosphate (R09399, EC 6.3.2.31). Catalysed by dehydro coenzyme F420 reductase / coenzyme F420-0:L-glutamate ligase / coenzyme F420-1:gamma-L-glutamate ligase: Tcur_4073.
(6) Coenzyme F420-1 <=> Coenzyme F420. Coenzyme F420-1 + GTP + L-Glutamate <=> Coenzyme F420 + GDP + Orthophosphate (R09400, EC 6.3.2.34). Catalysed by dehydro coenzyme F420 reductase / coenzyme F420-0:L-glutamate ligase / coenzyme F420-1:gamma-L-glutamate ligase: Tcur_4073.

## Trans-cinnamate degradation, trans-cinnamate => acetyl-CoA (module M00545, partly present)
(1) trans-Cinnamate <=> cis-3-(3-Carboxyethenyl)-3,5-cyclohexadiene-1,2-diol. trans-Cinnamate + Oxygen + NADH + H+ <=> cis-3-(3-Carboxyethenyl)-3,5-cyclohexadiene-1,2-diol + NAD+ (R06783, EC 1.14.12.19). Catalysed by 3-phenylpropionate/trans-cinnamate dioxygenase ferredoxin reductase component: Tcur_3032; 3-phenylpropionate/trans-cinnamate dioxygenase ferredoxin component: Tcur_2226.
(2) cis-3-(3-Carboxyethenyl)-3,5-cyclohexadiene-1,2-diol <=> trans-2,3-Dihydroxycinnamate. Reaction R06785. No gene is listed for this step.
(3) From the substrate of step 1: trans-Cinnamate <=> trans-3-Hydroxycinnamate. Reaction R06781. No gene is listed for this step.
(4) trans-3-Hydroxycinnamate <=> trans-2,3-Dihydroxycinnamate. trans-3-Hydroxycinnamate + Oxygen + NADH + H+ <=> trans-2,3-Dihydroxycinnamate + H2O + NAD+ (R06787, EC 1.14.13.127). Catalysed by 3-(3-hydroxy-phenyl)propionate hydroxylase: Tcur_0725.
(5) trans-2,3-Dihydroxycinnamate <=> 2-Hydroxy-6-ketononatrienedioate. Reaction R06788. No gene is listed for this step.
(6) 2-Hydroxy-6-ketononatrienedioate <=> 2-Hydroxy-2,4-pentadienoate. 2-Hydroxy-6-ketononatrienedioate + H2O <=> 2-Hydroxy-2,4-pentadienoate + Fumarate (R06789, EC 3.7.1.14). Catalysed by 2-hydroxy-6-oxonona-2,4-dienedioate hydrolase: Tcur_3522.
(7) 2-Hydroxy-2,4-pentadienoate <=> 4-Hydroxy-2-oxopentanoate. Reaction R02601 (Tcur_0534, Tcur_3472), as in step 5 of module M00569.
(8) 4-Hydroxy-2-oxopentanoate <=> Acetaldehyde. Reaction R00750 (Tcur_0536, Tcur_3470), as in step 6 of module M00569.
(9) Acetaldehyde <=> Acetyl-CoA. Reaction R00228 (Tcur_0535, Tcur_3471), as in step 7 of module M00569.

## Pimeloyl-ACP biosynthesis, BioC-BioH pathway, malonyl-ACP => pimeloyl-ACP (module M00572, partly present)
(1) Malonyl-[acyl-carrier protein] <=> Malonyl-[acp] methyl ester. Reaction R09543. No gene is listed for this step.
(2) Malonyl-[acp] methyl ester <=> 3-Ketoglutaryl-[acp] methyl ester. Malonyl-[acp] methyl ester + Malonyl-[acyl-carrier protein] <=> 3-Ketoglutaryl-[acp] methyl ester + CO2 + Acyl-carrier protein (R10115, EC 2.3.1.179). Catalysed by 3-oxoacyl-[acyl-carrier-protein] synthase II: Tcur_0216, Tcur_1638.
(3) 3-Ketoglutaryl-[acp] methyl ester <=> 3-Hydroxyglutaryl-[acp] methyl ester. 3-Ketoglutaryl-[acp] methyl ester + NADPH + H+ <=> 3-Hydroxyglutaryl-[acp] methyl ester + NADP+ (R10116, EC 1.1.1.100). Catalysed by 3-oxoacyl-[acyl-carrier protein] reductase: Tcur_0220, Tcur_1223, Tcur_1473, Tcur_2277, Tcur_3385, Tcur_4195, Tcur_4615.
(4) 3-Hydroxyglutaryl-[acp] methyl ester <=> Enoylglutaryl-[acp] methyl ester. 3-Hydroxyglutaryl-[acp] methyl ester <=> Enoylglutaryl-[acp] methyl ester + H2O (R10117, EC 4.2.1.59). Catalysed by 3-hydroxyacyl-[acyl-carrier-protein] dehydratase: Tcur_0218.
(5) Enoylglutaryl-[acp] methyl ester <=> Glutaryl-[acp] methyl ester. Reaction R10118. No gene is listed for this step.
(6) Glutaryl-[acp] methyl ester <=> 3-Ketopimeloyl-[acp] methyl ester. Glutaryl-[acp] methyl ester + Malonyl-[acyl-carrier protein] <=> 3-Ketopimeloyl-[acp] methyl ester + CO2 + Acyl-carrier protein (R10119, EC 2.3.1.179). Catalysed by 3-oxoacyl-[acyl-carrier-protein] synthase II: Tcur_0216, Tcur_1638.
(7) 3-Ketopimeloyl-[acp] methyl ester <=> 3-Hydroxypimeloyl-[acp] methyl ester. 3-Ketopimeloyl-[acp] methyl ester + NADPH + H+ <=> 3-Hydroxypimeloyl-[acp] methyl ester + NADP+ (R10120, EC 1.1.1.100). Catalysed by 3-oxoacyl-[acyl-carrier protein] reductase: Tcur_0220, Tcur_1223, Tcur_1473, Tcur_2277, Tcur_3385, Tcur_4195, Tcur_4615.
(8) 3-Hydroxypimeloyl-[acp] methyl ester <=> Enoylpimeloyl-[acp] methyl ester. 3-Hydroxypimeloyl-[acp] methyl ester <=> Enoylpimeloyl-[acp] methyl ester + H2O (R10121, EC 4.2.1.59). Catalysed by 3-hydroxyacyl-[acyl-carrier-protein] dehydratase: Tcur_0218.
(9) Enoylpimeloyl-[acp] methyl ester <=> Pimeloyl-[acyl-carrier protein] methyl ester. Reaction R10122. No gene is listed for this step.
(10) Pimeloyl-[acyl-carrier protein] methyl ester <=> Pimeloyl-[acyl-carrier protein]. Reaction R09725. No gene is listed for this step.

## Pyrimidine deoxyribonucleotide biosynthesis, UDP => dTTP (module M00938, partly present)
(1) UDP <=> dUDP. Reaction R02018 (Tcur_1586), as in step 7 of module M00053.
(2) dUDP <=> dUTP. Reaction R02331 (Tcur_1538), as in step 8 of module M00053.
(3) dUTP <=> dUMP. dUTP + H2O <=> dUMP + Diphosphate (R02100, EC 3.6.1.23). Catalysed by dUTP diphosphatase: Tcur_1705.
(4) dUMP <=> dTMP. 5,10-Methylenetetrahydrofolate + dUMP + NADPH + H+ <=> Tetrahydrofolate + dTMP + NADP+ (R06613, EC 2.1.1.148). Catalysed by thymidylate synthase (FAD): Tcur_2472.
(5) dTMP <=> dTDP. ATP + dTMP <=> ADP + dTDP (R02094, EC 2.7.4.9). Catalysed by dTMP kinase: Tcur_4544.
(6) dTDP <=> dTTP. ATP + dTDP <=> ADP + dTTP (R02093, EC 2.7.4.6). Catalysed by nucleoside-diphosphate kinase: Tcur_1538.

## Methylcitrate cycle (module M00982, partly present)
(1) Oxaloacetate + Propanoyl-CoA <=> 2-Methylcitrate. Reaction R00931. No gene is listed for this step.
(2) 2-Methylcitrate <=> 2-Methyl-trans-aconitate. Reaction R11263. No gene is listed for this step.
(3) 2-Methyl-trans-aconitate <=> (Z)-But-2-ene-1,2,3-tricarboxylate. Reaction R11264. No gene is listed for this step.
(4) (Z)-But-2-ene-1,2,3-tricarboxylate <=> (2S,3R)-3-Hydroxybutane-1,2,3-tricarboxylate. (2S,3R)-3-Hydroxybutane-1,2,3-tricarboxylate <=> (Z)-But-2-ene-1,2,3-tricarboxylate + H2O (R04425, EC 4.2.1.99). Catalysed by aconitate hydratase A / 2-methylisocitrate dehydratase: Tcur_1749.
(5) (2S,3R)-3-Hydroxybutane-1,2,3-tricarboxylate <=> Succinate. (2S,3R)-3-Hydroxybutane-1,2,3-tricarboxylate <=> Pyruvate + Succinate (R00409, EC 4.1.3.30). Catalysed by isocitrate/methylisocitrate lyase: Tcur_2490.
(6) Succinate <=> Fumarate. Reaction R02164 (Tcur_1116, Tcur_1122, Tcur_1117, Tcur_1121, Tcur_1123), as in step 8 of module M00009.
(7) Fumarate <=> (S)-Malate. Reaction R01082 (Tcur_1080, Tcur_1078), as in step 9 of module M00009.
(8) (S)-Malate <=> Oxaloacetate. Reaction R00342 (Tcur_4209), as in step 10 of module M00009.

## Tyrosine degradation, tyrosine => homogentisate (module M00044, partly present)
(1) L-Tyrosine <=> 3-(4-Hydroxyphenyl)pyruvate. L-Tyrosine + 2-Oxoglutarate <=> 3-(4-Hydroxyphenyl)pyruvate + L-Glutamate (R00734, EC 2.6.1.1, 2.6.1.9). Catalysed by aspartate aminotransferase: Tcur_2617, Tcur_4358; histidinol-phosphate aminotransferase: Tcur_0190, Tcur_1321, Tcur_2896.
(2) 3-(4-Hydroxyphenyl)pyruvate <=> Homogentisate. 3-(4-Hydroxyphenyl)pyruvate + Oxygen <=> Homogentisate + CO2 (R02521, EC 1.13.11.27). Catalysed by 4-hydroxyphenylpyruvate dioxygenase: Tcur_1062.
(3) Homogentisate <=> 4-Maleylacetoacetate. Homogentisate + Oxygen <=> 4-Maleylacetoacetate (R02519, EC 1.13.11.5). Catalysed by homogentisate 1,2-dioxygenase: Tcur_0709, Tcur_0957.
(4) 4-Maleylacetoacetate <=> 4-Fumarylacetoacetate. Reaction R03181. No gene is listed for this step.
(5) 4-Fumarylacetoacetate <=> Acetoacetate + Fumarate. Acetoacetate + Fumarate <=> 4-Fumarylacetoacetate + H2O (R01364, EC 3.7.1.2). Catalysed by fumarylacetoacetase: Tcur_0706.

## Pantothenate biosynthesis, valine/L-aspartate => pantothenate (module M00119, partly present)
(1) L-Valine <=> 3-Methyl-2-oxobutanoic acid. Reaction R01214 (Tcur_2046, Tcur_3543), as in step 5 of module M00019.
(2) 3-Methyl-2-oxobutanoic acid <=> 2-Dehydropantoate. 5,10-Methylenetetrahydrofolate + 3-Methyl-2-oxobutanoic acid + H2O <=> Tetrahydrofolate + 2-Dehydropantoate (R01226, EC 2.1.2.11). Catalysed by 3-methyl-2-oxobutanoate hydroxymethyltransferase: Tcur_3113.
(3) 2-Dehydropantoate <=> (R)-Pantoate. Reaction R02472. No gene is listed for this step.
(4) New starting compound: L-Aspartate <=> beta-Alanine. L-Aspartate <=> beta-Alanine + CO2 (R00489, EC 4.1.1.11). Catalysed by aspartate 1-decarboxylase: Tcur_0364, Tcur_4486.
(5) (R)-Pantoate + beta-Alanine <=> Pantothenate. ATP + (R)-Pantoate + beta-Alanine <=> AMP + Diphosphate + Pantothenate (R02473, EC 6.3.2.1). Catalysed by pantoate--beta-alanine ligase: Tcur_4487.

## Assimilatory sulfate reduction, sulfate => H2S (module M00176, partly present)
(1) Sulfate <=> Adenylyl sulfate. ATP + Sulfate <=> Diphosphate + Adenylyl sulfate (R00529, EC 2.7.7.4). Catalysed by sulfate adenylyltransferase subunit 1: Tcur_1004; sulfate adenylyltransferase subunit 2: Tcur_1003; sulfate adenylyltransferase: Tcur_1021.
(2) Adenylyl sulfate <=> 3'-Phosphoadenylyl sulfate. Reaction R00509. No gene is listed for this step.
(3) 3'-Phosphoadenylyl sulfate <=> Sulfite. Thioredoxin + 3'-Phosphoadenylyl sulfate <=> Thioredoxin disulfide + Sulfite + Adenosine 3',5'-bisphosphate (R02021, EC 1.8.4.8). Catalysed by phosphoadenosine phosphosulfate reductase: Tcur_1786.
(4) Sulfite <=> Hydrogen sulfide. Hydrogen sulfide + 3 NADP+ + 3 H2O <=> Sulfite + 3 NADPH + 3 H+ (R00858, EC 1.8.1.2). Catalysed by anaerobic sulfite reductase subunit B: Tcur_1958. Alternatively: Hydrogen sulfide + 6 Oxidized ferredoxin + 3 H2O <=> Sulfite + 6 Reduced ferredoxin + 6 H+ (R00859, EC 1.8.7.1). Catalysed by sulfite reductase (ferredoxin): Tcur_1788.

## Molybdenum cofactor biosynthesis, GTP => molybdenum cofactor (module M00880, partly present)
(1) GTP <=> (8S)-3',8-Cyclo-7,8-dihydroguanosine 5'-triphosphate. GTP + S-Adenosyl-L-methionine + Reduced acceptor <=> (8S)-3',8-Cyclo-7,8-dihydroguanosine 5'-triphosphate + 5'-Deoxyadenosine + L-Methionine + Acceptor (R09394, EC 4.1.99.22). Catalysed by GTP 3',8-cyclase: Tcur_2266.
(2) (8S)-3',8-Cyclo-7,8-dihydroguanosine 5'-triphosphate <=> Precursor Z. (8S)-3',8-Cyclo-7,8-dihydroguanosine 5'-triphosphate + H2O <=> Precursor Z + Diphosphate (R11372, EC 4.6.1.17). Catalysed by cyclic pyranopterin monophosphate synthase: Tcur_0913.
(3) Precursor Z <=> Molybdopterin. Precursor Z + 2 Thiocarboxy-[sulfur-carrier protein] <=> Molybdopterin + 2 Sulfur-carrier protein (R09395, EC 2.8.1.12). Catalysed by molybdopterin synthase catalytic subunit: Tcur_3728.
(4) Molybdopterin <=> Adenylated molybdopterin. Reaction R09726. No gene is listed for this step.
(5) Adenylated molybdopterin <=> Molybdoenzyme molybdenum cofactor. Adenylated molybdopterin + Molybdate <=> Molybdoenzyme molybdenum cofactor + AMP + H2O (R09735, EC 2.10.1.1). Catalysed by molybdopterin molybdotransferase: Tcur_0912.

## Adenine ribonucleotide degradation, AMP => Urate (module M00958, partly present)
(1) AMP <=> IMP. Reaction R00181. No gene is listed for this step.
(2) IMP <=> Inosine. IMP + H2O <=> Inosine + Orthophosphate (R01126, EC 3.1.3.5). Catalysed by 5'-nucleotidase / UDP-sugar diphosphatase: Tcur_1235.
(3) From the substrate of step 1: AMP <=> Adenosine. AMP + H2O <=> Adenosine + Orthophosphate (R00183, EC 3.1.3.5). Catalysed by 5'-nucleotidase / UDP-sugar diphosphatase: Tcur_1235.
(4) Adenosine <=> Inosine. Adenosine + H2O <=> Inosine + Ammonia (R01560, EC 3.5.4.4). Catalysed by adenosine deaminase: Tcur_4185, Tcur_4359; purine-nucleoside/S-methyl-5'-thioadenosine phosphorylase / adenosine deaminase: Tcur_3850.
(5) Inosine <=> Hypoxanthine. Inosine + Orthophosphate <=> Hypoxanthine + alpha-D-Ribose 1-phosphate (R01863, EC 2.4.2.1). Catalysed by purine-nucleoside phosphorylase: Tcur_4182; purine-nucleoside/S-methyl-5'-thioadenosine phosphorylase / adenosine deaminase: Tcur_3850.
(6) Hypoxanthine <=> Xanthine. Reaction R01768 or R01769. No gene is listed for this step.
(7) Xanthine <=> Urate. Reaction R02103 or R02107. No gene is listed for this step.

## Ergothioneine biosynthesis, bacteria, histidine => ergothioneine (module M01062, partly present)
(1) L-Glutamate + L-Cysteine <=> gamma-L-Glutamyl-L-cysteine. ATP + L-Glutamate + L-Cysteine <=> ADP + Orthophosphate + gamma-L-Glutamyl-L-cysteine (R00894, EC 6.3.2.2). Catalysed by glutamate---cysteine ligase: Tcur_3641; glutamate---cysteine ligase / carboxylate-amine ligase: Tcur_2448, Tcur_2802, Tcur_3384, Tcur_4200.
(2) New starting compound: L-Histidine <=> Hercynine. L-Histidine + 3 S-Adenosyl-L-methionine + H+ <=> Hercynine + 3 S-Adenosyl-L-homocysteine (R01169, EC 2.1.1.44). Catalysed by L-histidine Nalpha-methyltransferase: Tcur_3638.
(3) gamma-L-Glutamyl-L-cysteine + Hercynine <=> gamma-L-Glutamyl-S-(hercyn-2-yl)-L-cysteine S-oxide. Hercynine + gamma-L-Glutamyl-L-cysteine + Oxygen <=> gamma-L-Glutamyl-S-(hercyn-2-yl)-L-cysteine S-oxide + H2O (R11013, EC 1.14.99.50). Catalysed by gamma-glutamyl hercynylcysteine S-oxide synthase: Tcur_3640.
(4) gamma-L-Glutamyl-S-(hercyn-2-yl)-L-cysteine S-oxide <=> S-(Hercyn-2-yl)-L-cysteine S-oxide. gamma-L-Glutamyl-S-(hercyn-2-yl)-L-cysteine S-oxide + H2O <=> S-(Hercyn-2-yl)-L-cysteine S-oxide + L-Glutamate (R11021, EC 3.5.1.118). Catalysed by gamma-glutamyl hercynylcysteine S-oxide hydrolase: Tcur_3639.
(5) S-(Hercyn-2-yl)-L-cysteine S-oxide <=> Ergothioneine. Reaction R11023. No gene is listed for this step.

## Galactofuranan biosynthesis, decaprenyl phosphate + UDP-GlcNAc (+ dTDP-Rha/UDP-Galf) => GL-5 (module M00888, partly present)
(1) Decaprenol phosphate + UDP-N-acetyl-D-glucosamine <=> GlcNAc-pyrophosphoryldecaprenol. UDP-N-acetyl-D-glucosamine + Decaprenol phosphate <=> UMP + GlcNAc-pyrophosphoryldecaprenol (R12075, EC 2.7.8.35). Catalysed by UDP-GlcNAc:undecaprenyl-phosphate/decaprenyl-phosphate GlcNAc-1-phosphate transferase: Tcur_3925.
(2) GlcNAc-pyrophosphoryldecaprenol + dTDP-L-rhamnose <=> Rhamnosyl-N-acetyl-glucosaminyl-decaprenyl diphosphate. Reaction R12077. No gene is listed for this step.
(3) Rhamnosyl-N-acetyl-glucosaminyl-decaprenyl diphosphate + UDP-alpha-D-galactofuranose <=> Glycolipid 3. UDP-alpha-D-galactofuranose + Rhamnosyl-N-acetyl-glucosaminyl-decaprenyl diphosphate <=> UDP + Glycolipid 3 (R12078, EC 2.4.1.287). Catalysed by rhamnopyranosyl-N-acetylglucosaminyl-diphospho-decaprenol beta-1,3/1,4-galactofuranosyltransferase: Tcur_0630.
(4) Glycolipid 3 <=> Glycolipid 4. UDP-alpha-D-galactofuranose + Glycolipid 3 <=> UDP + Glycolipid 4 (R12079, EC 2.4.1.287). Catalysed by rhamnopyranosyl-N-acetylglucosaminyl-diphospho-decaprenol beta-1,3/1,4-galactofuranosyltransferase: Tcur_0630.
(5) Glycolipid 4 <=> Glycolipid 5. UDP-alpha-D-galactofuranose + Glycolipid 4 <=> UDP + Glycolipid 5 (R12080, EC 2.4.1.288). Catalysed by galactofuranosylgalactofuranosylrhamnosyl-N-acetylglucosaminyl-diphospho-decaprenol beta-1,5/1,6-galactofuranosyltransferase: Tcur_0636.

## Phenylalanine biosynthesis, chorismate => phenylpyruvate => phenylalanine (module M00024, partly present)
(1) Chorismate <=> Prephenate (R01715, EC 5.4.99.5). Catalysed by chorismate mutase: Tcur_2907; chorismate mutase: Tcur_2829.
(2) Prephenate <=> Phenylpyruvate. Prephenate <=> Phenylpyruvate + H2O + CO2 (R01373, EC 4.2.1.51). Catalysed by prephenate dehydratase: Tcur_0121.
(3) Phenylpyruvate <=> L-Phenylalanine. L-Phenylalanine + 2-Oxoglutarate <=> Phenylpyruvate + L-Glutamate (R00694, EC 2.6.1.1, 2.6.1.9). Catalysed by aspartate aminotransferase: Tcur_2617, Tcur_4358; histidinol-phosphate aminotransferase: Tcur_0190, Tcur_1321, Tcur_2896.

## GABA (gamma-Aminobutyrate) shunt (module M00027, partly present)
(1) L-Glutamate <=> 4-Aminobutanoate. Reaction R00261. No gene is listed for this step.
(2) 4-Aminobutanoate <=> Succinate semialdehyde. 4-Aminobutanoate + 2-Oxoglutarate <=> Succinate semialdehyde + L-Glutamate (R01648, EC 2.6.1.19). Catalysed by 4-aminobutyrate aminotransferase: Tcur_3380.
(3) Succinate semialdehyde <=> Succinate. Succinate semialdehyde + NAD+ + H2O <=> Succinate + NADH + H+ (R00713, EC 1.2.1.16). Catalysed by succinate-semialdehyde dehydrogenase / glutarate-semialdehyde dehydrogenase: Tcur_4249. Alternatively: Succinate semialdehyde + NADP+ + H2O <=> Succinate + NADPH + H+ (R00714, EC 1.2.1.16, 1.2.1.79). Catalysed by succinate-semialdehyde dehydrogenase / glutarate-semialdehyde dehydrogenase: Tcur_4249.

## C1-unit interconversion, prokaryotes (module M00140, partly present)
(1) Tetrahydrofolate <=> 5,10-Methylenetetrahydrofolate. 5,10-Methylenetetrahydrofolate + Glycine + H2O <=> Tetrahydrofolate + L-Serine (R00945, EC 2.1.2.1). Catalysed by glycine hydroxymethyltransferase: Tcur_3351, Tcur_3847.
(2) 5,10-Methylenetetrahydrofolate <=> 5,10-Methenyltetrahydrofolate. 5,10-Methylenetetrahydrofolate + NADP+ <=> 5,10-Methenyltetrahydrofolate + NADPH (R01220, EC 1.5.1.5). Catalysed by methylenetetrahydrofolate dehydrogenase (NADP+) / methenyltetrahydrofolate cyclohydrolase: Tcur_4213.
(3) 5,10-Methenyltetrahydrofolate <=> 10-Formyltetrahydrofolate. 5,10-Methenyltetrahydrofolate + H2O <=> 10-Formyltetrahydrofolate + H+ (R01655, EC 3.5.4.9). Catalysed by methylenetetrahydrofolate dehydrogenase (NADP+) / methenyltetrahydrofolate cyclohydrolase: Tcur_4213.
(4) 10-Formyltetrahydrofolate <=> Tetrahydrofolate. Reaction R00943. No gene is listed for this step.

## Histidine degradation, histidine => N-formiminoglutamate => glutamate (module M00045, partly present)
(1) L-Histidine <=> Urocanate. L-Histidine <=> Urocanate + Ammonia (R01168, EC 4.3.1.3). Catalysed by histidine ammonia-lyase: Tcur_3619.
(2) Urocanate <=> 4-Imidazolone-5-propanoate. 4-Imidazolone-5-propanoate <=> Urocanate + H2O (R02914, EC 4.2.1.49). Catalysed by urocanate hydratase: Tcur_3618.
(3) 4-Imidazolone-5-propanoate <=> N-Formimino-L-glutamate. 4-Imidazolone-5-propanoate + H2O <=> N-Formimino-L-glutamate (R02288, EC 3.5.2.7). Catalysed by imidazolonepropionase: Tcur_3268, Tcur_3615.
(4) N-Formimino-L-glutamate <=> N-Formyl-L-glutamate. Reaction R02286. No gene is listed for this step.
(5) N-Formyl-L-glutamate <=> L-Glutamate. Reaction R00525. No gene is listed for this step.

## Isoleucine biosynthesis, pyruvate => 2-oxobutanoate (module M00535, partly present)
(1) Pyruvate <=> (R)-2-Methylmalate. Reaction R07399. No gene is listed for this step.
(2) (R)-2-Methylmalate <=> 2-Methylmaleate. (R)-2-Methylmalate <=> 2-Methylmaleate + H2O (R03896, EC 4.2.1.35). Catalysed by 3-isopropylmalate/(R)-2-methylmalate dehydratase large subunit: Tcur_3463; 3-isopropylmalate/(R)-2-methylmalate dehydratase small subunit: Tcur_3462.
(3) 2-Methylmaleate <=> D-erythro-3-Methylmalate. 2-Methylmaleate + H2O <=> D-erythro-3-Methylmalate (R03898, EC 4.2.1.35). Catalysed by 3-isopropylmalate/(R)-2-methylmalate dehydratase large subunit: Tcur_3463; 3-isopropylmalate/(R)-2-methylmalate dehydratase small subunit: Tcur_3462.
(4) D-erythro-3-Methylmalate <=> 2-Oxobutanoate. 2-Oxobutanoate + CO2 + NADH + H+ <=> D-erythro-3-Methylmalate + NAD+ (R00994, EC 1.1.1.85). Catalysed by 3-isopropylmalate dehydrogenase: Tcur_3544.

## dTDP-L-megosamine biosynthesis (module M00800, partly present)
(1) dTDP-4-oxo-6-deoxy-D-glucose <=> dTDP-3,4-dioxo-2,6-dideoxy-D-glucose. dTDP-4-oxo-6-deoxy-D-glucose <=> dTDP-3,4-dioxo-2,6-dideoxy-D-glucose + H2O (R05518, EC 4.2.1.159). Catalysed by dTDP-4-dehydro-6-deoxy-alpha-D-glucopyranose 2,3-dehydratase: Tcur_2760.
(2) dTDP-3,4-dioxo-2,6-dideoxy-D-glucose <=> dTDP-3-amino-2,3,6-trideoxy-4-keto-D-glucose. dTDP-3,4-dioxo-2,6-dideoxy-D-glucose + L-Glutamate <=> dTDP-3-amino-2,3,6-trideoxy-4-keto-D-glucose + 2-Oxoglutarate (R06631, EC 2.6.1.-). Catalysed by dTDP-3-amino-2,3,6-trideoxy-4-keto-D-glucose/dTDP-3-amino-3,4,6-trideoxy-alpha-D-glucose/dTDP-2,6-dideoxy-D-kanosamine transaminase: Tcur_2777.
(3) dTDP-3-amino-2,3,6-trideoxy-4-keto-D-glucose <=> dTDP-3-N,N-dimethylamino-2,3,6-trideoxy-4-keto-D-glucose. Reaction R11045. No gene is listed for this step.
(4) dTDP-3-N,N-dimethylamino-2,3,6-trideoxy-4-keto-D-glucose <=> dTDP-3-N,N-dimethylamino-4-oxo-2,3,6-trideoxy-L-allose (R11046, EC 5.1.3.-). Catalysed by 5-epimerase: Tcur_2791.
(5) dTDP-3-N,N-dimethylamino-4-oxo-2,3,6-trideoxy-L-allose <=> dTDP-L-megosamine. Reaction R11047. No gene is listed for this step.

## Thiamine salvage pathway, HMP/HET => TMP (module M00899, partly present)
(1) 5-(2-Hydroxyethyl)-4-methylthiazole <=> 4-Methyl-5-(2-phosphooxyethyl)thiazole. Reaction R04448. No gene is listed for this step.
(2) New starting compound: 4-Amino-5-hydroxymethyl-2-methylpyrimidine <=> 4-Amino-2-methyl-5-(phosphooxymethyl)pyrimidine. ATP + 4-Amino-5-hydroxymethyl-2-methylpyrimidine <=> ADP + 4-Amino-2-methyl-5-(phosphooxymethyl)pyrimidine (R03471, EC 2.7.1.49). Catalysed by hydroxymethylpyrimidine/phosphomethylpyrimidine kinase: Tcur_3441.
(3) 4-Amino-2-methyl-5-(phosphooxymethyl)pyrimidine <=> 4-Amino-5-hydroxymethyl-2-methylpyrimidine diphosphate. Reaction R04509 (Tcur_3441), as in step 7 of module M00895.
